# Sulfur cycle - Acetobacter pasteurianus 386B
KEGG pathway apk01320
Organism: Acetobacter pasteurianus 386B (Prokaryotes > Bacteria > Alphaproteobacteria > Acetobacter)
The steps and any description are KEGG's general ones. This genome's genes are matched to them by orthology.
Class: Pathway map

## Assimilatory sulfate reduction, sulfate => H2S (module M00176, partly present)
1. Sulfate => Adenylyl sulfate. ATP + Sulfate <=> Diphosphate + Adenylyl sulfate (R00529, EC 2.7.7.4). Catalysed by bifunctional enzyme CysN/CysC: nodQ (APA386B_2683); sulfate adenylyltransferase subunit 2: cysD (APA386B_2682).
2. Adenylyl sulfate => 3'-Phosphoadenylyl sulfate. ATP + Adenylyl sulfate <=> ADP + 3'-Phosphoadenylyl sulfate (R00509, EC 2.7.1.25). Catalysed by bifunctional enzyme CysN/CysC: nodQ.
3. 3'-Phosphoadenylyl sulfate => Sulfite. Thioredoxin + 3'-Phosphoadenylyl sulfate <=> Thioredoxin disulfide + Sulfite + Adenosine 3',5'-bisphosphate (R02021, EC 1.8.4.8). Catalysed by phosphoadenosine phosphosulfate reductase: cysH (APA386B_2681).
4. Sulfite => Hydrogen sulfide. Hydrogen sulfide + 3 NADP+ + 3 H2O <=> Sulfite + 3 NADPH + 3 H+ (R00858, EC 1.8.1.2). Catalysed by sulfite reductase (NADPH) hemoprotein beta-component: cysI (APA386B_2685).

## Further reactions
  Hydrogen sulfide => L-Cysteine. O-Acetyl-L-serine + Hydrogen sulfide <=> L-Cysteine + Acetate (R00897, EC 2.5.1.47). Catalysed by cysteine synthase: cysB (APA386B_1129), APA386B_2256.

## Modules complete in this genome
  Cysteine biosynthesis, serine => cysteine (M00021)
